KBase model GCF_000019965.1: Pentose and glucuronate interconversions
Organism: Opitutus terrae PB90-1
13 reactions and 11 genes.
The model file names no subsystems; reactions are grouped by the subsystem or pathway that their identifiers have in BiGG, VMH, KEGG or MetaCyc, so a group may be only a fragment of its pathway.

1. ATP:D-ribulose 5-phosphotransferase (rxn01114_c0), EC 2.7.1.16, 2.7.1.47
   ATP + D-Ribulose <-> ADP + H+ + D-Ribulose5-phosphate  (cytosol)
   Genes: OTER_RS07005

2. L-Arabinose aldose-ketose-isomerase (rxn01292_c0), EC 5.3.1.4
   L-Arabinose <-> L-Ribulose  (cytosol)
   Genes: OTER_RS07000

3. ATP:L-ribulose 5-phosphotransferase (rxn01763_c0), EC 2.7.1.16
   ATP + L-Ribulose <-> ADP + H+ + L-ribulose-5-phosphate  (cytosol)
   Genes: OTER_RS07005

4. L-ribulose-5-phosphate 4-epimerase (rxn04082_c0), EC 5.1.3.4
   L-ribulose-5-phosphate <-> D-Xylulose5-phosphate  (cytosol)
   Genes: OTER_RS06995

5. ATP:D-xylulose 5-phosphotransferase (rxn01199_c0), EC 2.7.1.17
   ATP + D-Lyxulose <-> ADP + H+ + D-Xylulose5-phosphate  (cytosol)
   Genes: OTER_RS17980

6. D-xylose aldose-ketose-isomerase (rxn01044_c0), EC 5.3.1.5
   Xylose <-> D-Lyxulose  (cytosol)
   Genes: OTER_RS08950

7. UTP:alpha-D-glucose-1-phosphate uridylyltransferase (rxn00213_c0), EC 2.7.7.9
   UTP + Glucose-1-phosphate <-> PPi + UDP-glucose  (cytosol)
   Genes: OTER_RS07930

8. D-Galacturonate aldose-ketose-isomerase (rxn01457_c0), EC 5.3.1.12
   D-Galacturonate <-> D-Tagaturonate  (cytosol)
   Genes: OTER_RS21685

9. 2,5-dioxopentanoate:NADP+ 5-oxidoreductase (rxn00196_c0), EC 1.2.1.26, 1.2.1.3
   H2O + NADP + 2,5-Dioxopentanoate -> NADPH + 2-Oxoglutarate + 2 H+  (cytosol)
   Genes: OTER_RS13535

10. ATP:L-xylulose 1-phosphotransferase (rxn01390_c0), EC 2.7.1.5
   ATP + L-Lyxulose <-> ADP + H+ + L-Xylulose 1-phosphate  (cytosol)
   Genes: OTER_RS06585

11. D-Mannonate:NAD+ 5-oxidoreductase (rxn01775_c0), EC 1.1.1.57
   NAD + D-Mannonate <-> NADH + H+ + D-Fructuronate  (cytosol)
   Genes: OTER_RS21675

12. D-glucuronate aldose-ketose-isomerase (rxn01080_c0), EC 5.3.1.12
   Glucuronate <-> D-Fructuronate  (cytosol)
   Genes: OTER_RS21685

13. D-mannonate hydro-lyase (rxn03885_c0), EC 4.2.1.8
   D-Mannonate -> H2O + 2-keto-3-deoxygluconate  (cytosol)
   Genes: OTER_RS21925

Genes: OTER_RS17980, OTER_RS06995, OTER_RS07005, OTER_RS07000, OTER_RS08950, OTER_RS07930, OTER_RS21685, OTER_RS13535, OTER_RS06585, OTER_RS21675, OTER_RS21925